Metabolite Repair in an organism or community that the file does not name
Subsystem of 793 (emmaatlls/git_repository_emma), a genome-scale metabolic model of an organism or community that the file does not name. It holds 6 reactions and 1 gene.
The model file names no subsystems; reactions are grouped by the subsystem or pathway that their identifiers have in BiGG, VMH, KEGG or MetaCyc, so a group may be only a fragment of its pathway.

1. NADH hydratase
   H2O + Nicotinamide adenine dinucleotide - reduced → (R)-NADHX  (cytosol)
   Genes: none (spontaneous)

2. NADHX epimerase
   Adenosine 5'-(3-{5-[(2S)-5-carbamoyl-2-hydroxy-3,4-dihydropyridin-1-yl]-5-deoxy-?-D-ribofuranosyl} dihydrogen diphosphate) ⇌ (R)-NADHX  (cytosol)
   Genes: COIDJP_04824

3. NADHX dehydratase
   ADP + Adenosine 5'-(3-{5-[(2S)-5-carbamoyl-2-hydroxy-3,4-dihydropyridin-1-yl]-5-deoxy-?-D-ribofuranosyl} dihydrogen diphosphate) → AMP + H+ + Nicotinamide adenine dinucleotide - reduced + Phosphate  (cytosol)
   Genes: COIDJP_04824

4. NADPH hydratase
   H2O + Nicotinamide adenine dinucleotide phosphate - reduced → (R)-NADPHX  (cytosol)
   Genes: none (spontaneous)

5. NADPHX epimerase
   (R)-NADPHX ⇌ (S)-NADPHX  (cytosol)
   Genes: COIDJP_04824

6. NADPHX dehydratase
   ADP + (S)-NADPHX → AMP + H+ + Nicotinamide adenine dinucleotide phosphate - reduced + Phosphate  (cytosol)
   Genes: COIDJP_04824